A KEGG organism pathway
Organism: Microbacterium sp. HA-8 (Prokaryotes > Bacteria > Actinomycetota > Microbacterium)
Genes are placed on KEGG's reference pathway by orthology. The organism may not use every step.

[Reaction sequence 1]
1) D-Ribulose 5-phosphate + Formaldehyde <=> D-arabino-Hex-3-ulose 6-phosphate (R05338, EC 4.1.2.43). Catalysed by 3-hexulose-6-phosphate synthase: hxlA (AB2L57_17135).
2) D-arabino-Hex-3-ulose 6-phosphate <=> D-Fructose 6-phosphate (R05339, EC 5.3.1.27). Catalysed by 6-phospho-3-hexuloisomerase: hxlB (AB2L57_17140).
3) D-Fructose 6-phosphate => D-Fructose 1,6-bisphosphate. ATP + D-Fructose 6-phosphate <=> ADP + D-Fructose 1,6-bisphosphate (R00756, EC 2.7.1.11). Catalysed by ATP-dependent phosphofructokinase / diphosphate-dependent phosphofructokinase: AB2L57_12560, AB2L57_15525.
4) D-Fructose 1,6-bisphosphate <=> D-Glyceraldehyde 3-phosphate. D-Fructose 1,6-bisphosphate <=> Glycerone phosphate + D-Glyceraldehyde 3-phosphate (R01068, EC 4.1.2.13). Catalysed by fructose-bisphosphate aldolase, class II: fbaA (AB2L57_07000).

[Reaction sequence 2]
1) 3-Phospho-D-glycerate => 3-Phosphonooxypyruvate. 3-Phospho-D-glycerate + NAD+ <=> 3-Phosphonooxypyruvate + NADH + H+ (R01513, EC 1.1.1.95). Catalysed by D-3-phosphoglycerate dehydrogenase / 2-oxoglutarate reductase: serA (AB2L57_09770).
2) 3-Phosphonooxypyruvate => O-Phospho-L-serine. O-Phospho-L-serine + 2-Oxoglutarate <=> 3-Phosphonooxypyruvate + L-Glutamate (R04173, EC 2.6.1.52). Catalysed by phosphoserine aminotransferase: serC (AB2L57_05345).
3) O-Phospho-L-serine => L-Serine. O-Phospho-L-serine + H2O <=> L-Serine + Orthophosphate (R00582, EC 3.1.3.3). Catalysed by phosphoserine phosphatase: serB (AB2L57_08915).

[Reaction sequence 3]
1) 5-Amino-6-(1-D-ribitylamino)uracil => 5-Amino-5-(4-hydroxybenzyl)-6-(D-ribitylimino)-5,6-dihydrouracil. 5-Amino-6-(1-D-ribitylamino)uracil + L-Tyrosine + S-Adenosyl-L-methionine <=> 5-Amino-5-(4-hydroxybenzyl)-6-(D-ribitylimino)-5,6-dihydrouracil + Iminoglycine + L-Methionine + 5'-Deoxyadenosine (R12161, EC 2.5.1.147). Catalysed by FO synthase: cofG (AB2L57_16340).
2) 5-Amino-5-(4-hydroxybenzyl)-6-(D-ribitylimino)-5,6-dihydrouracil => 7,8-Didemethyl-8-hydroxy-5-deazariboflavin. 5-Amino-5-(4-hydroxybenzyl)-6-(D-ribitylimino)-5,6-dihydrouracil + S-Adenosyl-L-methionine <=> 7,8-Didemethyl-8-hydroxy-5-deazariboflavin + Ammonia + L-Methionine + 5'-Deoxyadenosine (R12162, EC 4.3.1.32). Catalysed by FO synthase: cofG.
3) New starting compound: (2S)-2-Phospholactate => (2S)-Lactyl-2-diphospho-5'-guanosine. (2S)-2-Phospholactate + GTP <=> (2S)-Lactyl-2-diphospho-5'-guanosine + Diphosphate (R09397, EC 2.7.7.68). Catalysed by 2-phospho-L-lactate/phosphoenolpyruvate guanylyltransferase: cofC (AB2L57_16355).
4) (2S)-Lactyl-2-diphospho-5'-guanosine + 7,8-Didemethyl-8-hydroxy-5-deazariboflavin => Coenzyme F420-0. 7,8-Didemethyl-8-hydroxy-5-deazariboflavin + (2S)-Lactyl-2-diphospho-5'-guanosine <=> Coenzyme F420-0 + GMP (R09398, EC 2.7.8.28). Catalysed by LPPG:FO 2-phospho-L-lactate transferase: cofD (AB2L57_16360).
5) Coenzyme F420-0 => Coenzyme F420-1. Coenzyme F420-0 + GTP + L-Glutamate <=> Coenzyme F420-1 + GDP + Orthophosphate (R09399, EC 6.3.2.31). Catalysed by dehydro coenzyme F420 reductase / coenzyme F420-0:L-glutamate ligase / coenzyme F420-1:gamma-L-glutamate ligase: AB2L57_16335.
6) Coenzyme F420-1 => Coenzyme F420. Coenzyme F420-1 + GTP + L-Glutamate <=> Coenzyme F420 + GDP + Orthophosphate (R09400, EC 6.3.2.34). Catalysed by dehydro coenzyme F420 reductase / coenzyme F420-0:L-glutamate ligase / coenzyme F420-1:gamma-L-glutamate ligase: AB2L57_16335.

[Further reactions]
Glycine => L-Serine. 5,10-Methylenetetrahydrofolate + Glycine + H2O <=> Tetrahydrofolate + L-Serine (R00945, EC 2.1.2.1). Catalysed by glycine hydroxymethyltransferase: glyA (AB2L57_04970).
2-Phospho-D-glycerate <=> Phosphoenolpyruvate. 2-Phospho-D-glycerate <=> Phosphoenolpyruvate + H2O (R00658, EC 4.2.1.11). Catalysed by enolase 1/2/3: eno (AB2L57_06850).
Phosphoenolpyruvate => Oxaloacetate. Orthophosphate + Oxaloacetate <=> H2O + Phosphoenolpyruvate + CO2 (R00345, EC 4.1.1.31). Catalysed by phosphoenolpyruvate carboxylase: AB2L57_06820.
Acetate <=> Acetyl phosphate. ATP + Acetate <=> ADP + Acetyl phosphate (R00315, EC 2.7.2.1). Catalysed by acetate kinase: AB2L57_02020, AB2L57_14160.
Acetyl phosphate <=> Acetyl-CoA. Acetyl-CoA + Orthophosphate <=> CoA + Acetyl phosphate (R00230, EC 2.3.1.8). Catalysed by phosphate acetyltransferase: pta (AB2L57_14165).
Acetate <=> Acetyl-CoA. ATP + Acetate + CoA <=> AMP + Diphosphate + Acetyl-CoA (R00235, EC 6.2.1.1). Catalysed by acetyl-CoA synthetase: acs (AB2L57_14060).
3-Sulfopyruvate => Sulfoacetaldehyde. 3-Sulfopyruvate <=> Sulfoacetaldehyde + CO2 (R05774, EC 4.1.1.79). Catalysed by sulfopyruvate decarboxylase subunit alpha: AB2L57_00535.
D-Fructose 1,6-bisphosphate => D-Fructose 6-phosphate. D-Fructose 1,6-bisphosphate + H2O <=> D-Fructose 6-phosphate + Orthophosphate (R00762, EC 3.1.3.11). Catalysed by fructose-1,6-bisphosphatase II: glpX (AB2L57_07005).
L-Serine => 5,10-Methylenetetrahydromethanopterin. L-Serine + 5,6,7,8-Tetrahydromethanopterin <=> 5,10-Methylenetetrahydromethanopterin + Glycine + H2O (R09099, EC 2.1.2.1). Catalysed by glycine hydroxymethyltransferase: glyA.
2-Phospho-D-glycerate <=> 3-Phospho-D-glycerate (R01518, EC 5.4.2.11). Catalysed by 2,3-bisphosphoglycerate-dependent phosphoglycerate mutase: AB2L57_05155.
Phosphoenolpyruvate => Enolpyruvoyl-2-diphospho-5'-guanosine. Phosphoenolpyruvate + GTP <=> Enolpyruvoyl-2-diphospho-5'-guanosine + Diphosphate (R12646, EC 2.7.7.105). Catalysed by 2-phospho-L-lactate/phosphoenolpyruvate guanylyltransferase: cofC.
Enolpyruvoyl-2-diphospho-5'-guanosine + 7,8-Didemethyl-8-hydroxy-5-deazariboflavin => Dehydro coenzyme F420-0. Enolpyruvoyl-2-diphospho-5'-guanosine + 7,8-Didemethyl-8-hydroxy-5-deazariboflavin <=> GMP + Dehydro coenzyme F420-0 (R12648, EC 2.7.8.28). Catalysed by LPPG:FO 2-phospho-L-lactate transferase: cofD.
Dehydro coenzyme F420-0 => Coenzyme F420-0. Coenzyme F420-0 + FMN <=> Dehydro coenzyme F420-0 + Reduced FMN (R12720, EC 1.3.8.17). Catalysed by dehydro coenzyme F420 reductase / coenzyme F420-0:L-glutamate ligase / coenzyme F420-1:gamma-L-glutamate ligase: AB2L57_16335.

The pathway described above: Methane metabolism - Microbacterium sp. HA-8
KEGG pathway mici00680
Class: Metabolism > Energy metabolism

[Modules complete in this genome]
Serine biosynthesis, glycerate-3P => serine (M00020)
Formaldehyde assimilation, ribulose monophosphate pathway (M00345)
